Glycerophospholipid metabolism in Clostridium botulinum CB11 1 1 (part 2 of 2)
Subsystem of AGORA2 Clostridium botulinum CB11 1 1, a genome-scale metabolic model of Clostridium botulinum CB11 1 1, version 2.01. It holds 195 reactions and 70 genes.

106. isotetradecanoyl-Phosphatidylglycerophosphate phosphohydrolase, EC 3.1.3.27
   Water + Phosphatidylglycerophosphate (12-methyltridecanoyl, iso-C14) -> Phosphatidylglycerol (12-methyltridecanoyl, iso-C14) + hydrogenphosphate  (cytosol)
   Genes: H350_RS0107345

107. isotetradecanoyl-CDPdiacylglycerol-serine O-phosphatidyltransferase, EC 2.7.8.8
   CDP-1,2-diisotetradecanoylglycerol (12-methyl-tridecanoyl, iso-C14) + L-serine -> CMP + proton + Phosphatidylserine (12-methyl-tridecanoyl, iso-C14)  (cytosol)
   Genes: WP_003370209.1 or H350_RS0113850

108. isotetradecanoyl-phosphatidylserine decarboxylase, EC 4.1.1.65
   proton + Phosphatidylserine (12-methyl-tridecanoyl, iso-C14) -> Carbon dioxide + Phosphatidylethanolamine (12-methyl-tridecanoyl, iso-C14)  (cytosol)
   Genes: H350_RS0101635

109. isopentadecanoyl-glycerol-3-phosphate O-acyltransferase, EC 2.3.1.15
   Glycerol 3-phosphate + proton + fa3coa,Iso-C15:0 CoA Isopentadecanoyl-CoA -> 1-isopentadecanoyl-sn-glycerol 3-phosphate (13-methyl-tetradecanoyl, iso-C15) + Coenzyme A  (cytosol)
   Genes: H350_RS0110885 and unknown gene

110. isopentadecanoyl-1-acylglycerol-3-phosphate O-acyltransferase, EC 2.3.1.51
   1-isopentadecanoyl-sn-glycerol 3-phosphate (13-methyl-tetradecanoyl, iso-C15) + fa3coa,Iso-C15:0 CoA Isopentadecanoyl-CoA -> Coenzyme A + proton + 1,2-diisopentadecanoyl-sn-glycerol 3-phosphate (13-methyl-tetradecanoyl, iso-C15)  (cytosol)
   Genes: WP_012449855.1 or H350_RS0113810 or H350_RS0107465 or WP_004443441.1

111. isopentadecanoyl-phosphatidate cytidylyltransferase, EC 2.7.7.41
   CTP + proton + 1,2-diisopentadecanoyl-sn-glycerol 3-phosphate (13-methyl-tetradecanoyl, iso-C15) -> CDP-1,2-diisopentadecanoylglycerol (13-methyl-tetradecanoyl, iso-C15) + Diphosphate  (cytosol)
   Genes: H350_RS0110750 or WP_003372045.1

112. isopentadecanoyl-CDPdiacylglycerolsn-glycerol-3-phosphate 3-phosphatidyltransferase, EC 2.7.8.5
   CDP-1,2-diisopentadecanoylglycerol (13-methyl-tetradecanoyl, iso-C15) + Glycerol 3-phosphate -> CMP + proton + Phosphatidylglycerophosphate (13-methyltetradecanoyl, iso-C15)  (cytosol)
   Genes: H350_RS0111785 or WP_003374179.1

113. isopentadecanoyl-Phosphatidylglycerophosphate phosphohydrolase, EC 3.1.3.27
   Water + Phosphatidylglycerophosphate (13-methyltetradecanoyl, iso-C15) -> Phosphatidylglycerol (13-methyltetradecanoyl, iso-C15) + hydrogenphosphate  (cytosol)
   Genes: H350_RS0107345

114. isopentadecanoyl-CDPdiacylglycerol-serine O-phosphatidyltransferase, EC 2.7.8.8
   CDP-1,2-diisopentadecanoylglycerol (13-methyl-tetradecanoyl, iso-C15) + L-serine -> CMP + proton + Phosphatidylserine (13-methyl-tetradecanoyl, iso-C15)  (cytosol)
   Genes: H350_RS0113850 or WP_003370209.1

115. isopentadecanoyl-phosphatidylserine decarboxylase, EC 4.1.1.65
   proton + Phosphatidylserine (13-methyl-tetradecanoyl, iso-C15) -> Carbon dioxide + Phosphatidylethanolamine (13-methyl-tetradecanoyl, iso-C15)  (cytosol)
   Genes: H350_RS0101635

116. isohexadecanoyl-glycerol-3-phosphate O-acyltransferase, EC 2.3.1.15
   Glycerol 3-phosphate + proton + fa6coa,Iso-C16:0 CoA Isohexadecanoyl-CoA -> 1-isohexadecanoyl-sn-glycerol 3-phosphate (14-methyl-pentadecanoyl, iso-C16) + Coenzyme A  (cytosol)
   Genes: unknown gene and H350_RS0110885

117. isohexadecanoyl-1-acylglycerol-3-phosphate O-acyltransferase, EC 2.3.1.51
   1-isohexadecanoyl-sn-glycerol 3-phosphate (14-methyl-pentadecanoyl, iso-C16) + fa6coa,Iso-C16:0 CoA Isohexadecanoyl-CoA -> Coenzyme A + proton + 1,2-diisohexadecanoyl-sn-glycerol 3-phosphate (14-methyl-pentadecanoyl, iso-C16)  (cytosol)
   Genes: H350_RS0113810 or WP_012449855.1 or WP_004443441.1 or H350_RS0107465

118. isohexadecanoyl-phosphatidate cytidylyltransferase, EC 2.7.7.41
   CTP + proton + 1,2-diisohexadecanoyl-sn-glycerol 3-phosphate (14-methyl-pentadecanoyl, iso-C16) -> CDP-1,2-diisohexadecanoylglycerol (14-methyl-pentadecanoyl, iso-C16) + Diphosphate  (cytosol)
   Genes: H350_RS0110750 or WP_003372045.1

119. isohexadecanoyl-CDPdiacylglycerolsn-glycerol-3-phosphate 3-phosphatidyltransferase, EC 2.7.8.5
   CDP-1,2-diisohexadecanoylglycerol (14-methyl-pentadecanoyl, iso-C16) + Glycerol 3-phosphate -> CMP + proton + Phosphatidylglycerophosphate (14-methylpentadecanoyl, iso-C16)  (cytosol)
   Genes: WP_003374179.1 or H350_RS0111785

120. isohexadecanoyl-Phosphatidylglycerophosphate phosphohydrolase, EC 3.1.3.27
   Water + Phosphatidylglycerophosphate (14-methylpentadecanoyl, iso-C16) -> Phosphatidylglycerol (14-methylpentadecanoyl, iso-C16) + hydrogenphosphate  (cytosol)
   Genes: H350_RS0107345

121. isohexadecanoyl-CDPdiacylglycerol-serine O-phosphatidyltransferase, EC 2.7.8.8
   CDP-1,2-diisohexadecanoylglycerol (14-methyl-pentadecanoyl, iso-C16) + L-serine -> CMP + proton + Phosphatidylserine (14-methyl-pentadecanoyl, iso-C16)  (cytosol)
   Genes: H350_RS0113850 or WP_003370209.1

122. isohexadecanoyl-phosphatidylserine decarboxylase, EC 4.1.1.65
   proton + Phosphatidylserine (14-methyl-pentadecanoyl, iso-C16) -> Carbon dioxide + Phosphatidylethanolamine (14-methyl-pentadecanoyl, iso-C16)  (cytosol)
   Genes: H350_RS0101635

123. isoheptadecanoyl-glycerol-3-phosphate O-acyltransferase, EC 2.3.1.15
   Glycerol 3-phosphate + fa11coa, Iso-C17:0 CoA Isoheptadecanoyl-CoA -> 1-isoheptadecanoyl-sn-glycerol 3-phosphate (15-methyl-hexadecanoyl, iso-C17) + Coenzyme A  (cytosol)
   Genes: H350_RS0110885 and unknown gene

124. isoheptadecanoyl-1-acylglycerol-3-phosphate O-acyltransferase, EC 2.3.1.51
   1-isoheptadecanoyl-sn-glycerol 3-phosphate (15-methyl-hexadecanoyl, iso-C17) + fa11coa, Iso-C17:0 CoA Isoheptadecanoyl-CoA -> Coenzyme A + 1,2-diisoheptadecanoyl-sn-glycerol 3-phosphate (15-methyl-hexadecanoyl, iso-C17)  (cytosol)
   Genes: H350_RS0113810 or WP_012449855.1 or WP_004443441.1 or H350_RS0107465

125. isoheptadecanoyl-phosphatidate cytidylyltransferase, EC 2.7.7.41
   CTP + proton + 1,2-diisoheptadecanoyl-sn-glycerol 3-phosphate (15-methyl-hexadecanoyl, iso-C17) -> CDP-1,2-diisoheptadecanoylglycerol (15-methyl-hexadecanoyl, iso-C17) + Diphosphate  (cytosol)
   Genes: H350_RS0110750 or WP_003372045.1

126. isoheptadecanoyl-CDPdiacylglycerolsn-glycerol-3-phosphate 3-phosphatidyltransferase, EC 2.7.8.5
   CDP-1,2-diisoheptadecanoylglycerol (15-methyl-hexadecanoyl, iso-C17) + Glycerol 3-phosphate -> CMP + proton + Phosphatidylglycerophosphate (15-methyl-hexadecanoyl, iso-C17)  (cytosol)
   Genes: H350_RS0111785 or WP_003374179.1

127. isoheptadecanoyl-Phosphatidylglycerophosphate phosphohydrolase, EC 3.1.3.27
   Water + Phosphatidylglycerophosphate (15-methyl-hexadecanoyl, iso-C17) -> Phosphatidylglycerol (15-methyl-hexadecanoyl, iso-C17) + hydrogenphosphate  (cytosol)
   Genes: H350_RS0107345

128. isoheptadecanoyl-CDPdiacylglycerol-serine O-phosphatidyltransferase, EC 2.7.8.8
   CDP-1,2-diisoheptadecanoylglycerol (15-methyl-hexadecanoyl, iso-C17) + L-serine -> CMP + proton + Phosphatidylserine (15-methyl-hexadecanoyl, iso-C17)  (cytosol)
   Genes: H350_RS0113850 or WP_003370209.1

129. isoheptadecanoyl-phosphatidylserine decarboxylase, EC 4.1.1.65
   proton + Phosphatidylserine (15-methyl-hexadecanoyl, iso-C17) -> Carbon dioxide + Phosphatidylethanolamine (15-methyl-hexadecanoyl, iso-C17)  (cytosol)
   Genes: H350_RS0101635

130. glycerol-3-phosphate cytidylyltransferase, EC 2.7.7.39
   CTP + Glycerol 3-phosphate + proton -> CDPglycerol + Diphosphate  (cytosol)

131. glycerol-3-phosphate dehydrogenase (NADP), EC 1.1.1.94
   Glycerol 3-phosphate + Nicotinamide adenine dinucleotide phosphate -> Dihydroxyacetone phosphate + proton + Nicotinamide adenine dinucleotide phosphate - reduced  (cytosol)
   Genes: H350_RS0111060 or H350_RS0111060

132. glycerol-3-phosphate dehydrogenase (ubiquinone-8), EC 1.1.99.5
   Glycerol 3-phosphate + Ubiquinone-8 -> Dihydroxyacetone phosphate + Ubiquinol-8  (cytosol)
   Genes: H350_RS0100890 or H350_RS0116970

133. glycerol 3 phosphate dehydrogenase FAD, EC 1.1.5.3
   Flavin adenine dinucleotide oxidized + Glycerol 3-phosphate -> Dihydroxyacetone phosphate + Flavin adenine dinucleotide reduced  (cytosol)
   Genes: H350_RS0100890 or H350_RS0116970

134. Phosphatidylserine syntase (n-C14:0), EC 2.7.8.8
   CDP-1,2-ditetradecanoylglycerol + L-serine -> CMP + proton + phosphatidylserine (ditetradecanoyl, n-C14:0)  (cytosol)
   Genes: H350_RS0113850 or WP_003370209.1

135. Phosphatidylserine decarboxylase (n-C14:0), EC 4.1.1.65
   proton + phosphatidylserine (ditetradecanoyl, n-C14:0) -> Carbon dioxide + phosphatidylethanolamine (ditetradecanoyl, n-C14:0)  (cytosol)
   Genes: H350_RS0101635

136. apolipoprotein N acyl transferase, EC 2.3.1.-
   Acetyl-CoA + Water + 2,3,4,5-Tetrahydrodipicolinate <-> N Acetyl L 2 amino 6 oxopimelate + Coenzyme A  (cytosol)
   Genes: 1289590.3.575.peg

137. CTP:D-fructose-6-phosphate 1-phosphotransferase
   CTP + D-Fructose 6-phosphate <-> CDP + D-Fructose 1,6-bisphosphate + proton  (cytosol)
   Genes: H350_RS0116140

138. 1,2-Diacyl-3-beta-D-galactosyl-sn-glycerol acylhydrolase
   D-Galactosyldiacylglycerol + 2 Water <-> Galactosylglycerol + 2 R total + 2 proton  (cytosol)
   Genes: H350_RS0115660 or H350_RS0115655 or H350_RS0115670

139. diacylglycerol kinase (n-C12:0), EC 2.7.1.107
   1,2-Diacyl-sn-glycerol (didodecanoyl, n-C12:0) + ATP -> ADP + proton + 1,2-didodecanoyl-sn-glycerol 3-phosphate  (cytosol)
   Genes: WP_003369820.1 or WP_017825795.1 or H350_RS0117880

140. diacylglycerol kinase (n-C14:0), EC 2.7.1.107
   1,2-Diacyl-sn-glycerol (ditetradecanoyl, n-C14:0) + ATP -> ADP + proton + 1,2-ditetradecanoyl-sn-glycerol 3-phosphate  (cytosol)
   Genes: WP_003369820.1 or H350_RS0117880 or WP_017825795.1

141. diacylglycerol kinase (n-C14:1), EC 2.7.1.107
   1,2-Diacyl-sn-glycerol (ditetradec-7-enoyl, n-C14:1) + ATP -> ADP + proton + 1,2-ditetradec-7-enoyl-sn-glycerol 3-phosphate  (cytosol)
   Genes: WP_003369820.1 or H350_RS0117880 or WP_017825795.1

142. diacylglycerol kinase (n-C16:0), EC 2.7.1.107
   1,2-Diacyl-sn-glycerol (dihexadecanoyl, n-C16:0) + ATP -> ADP + proton + 1,2-dihexadecanoyl-sn-glycerol 3-phosphate  (cytosol)
   Genes: WP_003369820.1 or H350_RS0117880 or WP_017825795.1

143. diacylglycerol kinase (n-C16:1), EC 2.7.1.107
   1,2-Diacyl-sn-glycerol (dihexadec-9-enoyl, n-C16:1) + ATP -> ADP + proton + 1,2-dihexadec-9-enoyl-sn-glycerol 3-phosphate  (cytosol)
   Genes: WP_017825795.1 or H350_RS0117880 or WP_003369820.1

144. diacylglycerol kinase (n-C18:0), EC 2.7.1.107
   1,2-Diacyl-sn-glycerol (dioctadecanoyl, n-C18:0) + ATP -> ADP + proton + 1,2-dioctadecanoyl-sn-glycerol 3-phosphate  (cytosol)
   Genes: H350_RS0117880 or WP_017825795.1 or WP_003369820.1

145. diacylglycerol kinase (n-C18:1), EC 2.7.1.107
   1,2-Diacyl-sn-glycerol (dioctadec-11-enoyl, n-C18:1) + ATP -> ADP + proton + 1,2-dioctadec-11-enoyl-sn-glycerol 3-phosphate  (cytosol)
   Genes: WP_003369820.1 or H350_RS0117880 or WP_017825795.1

146. Ethanolamine-Phosphate Cytidylyltransferase, EC 2.7.7.14
   (2-Aminoethyl)phosphonate + CTP + proton -> CMP-2-aminoethylphosphonate + Diphosphate  (cytosol)
   Genes: H350_RS0105255

147. Glycerophosphodiester Phosphodiesterase (Glycerophosphocholine), EC 3.1.4.2, 3.1.4.46
   sn-Glycero-3-phosphocholine + Water -> Choline + Glycerol 3-phosphate + proton  (cytosol)
   Genes: H350_RS0112115 or H350_RS0102725 or H350_RS0107720 or WP_003372241.1

148. Choline dehydrogenase (NADP)
   Choline + Nicotinamide adenine dinucleotide phosphate <-> betaine aldehyde + proton + Nicotinamide adenine dinucleotide phosphate - reduced  (cytosol)
   Genes: H350_RS0112675 or WP_012451539.1 or H350_RS0110085 or WP_003370020.1 or WP_017826058.1 or WP_017825761.1 or WP_017826322.1 or H350_RS0102575 or H350_RS0106000

149. anteisoheptadecanoyl-Diacylglycerol kinase, EC 2.7.1.107
   1,2-Dianteisoheptadecanoyl-sn-glycerol + ATP -> ADP + proton + 1,2-dianteisoheptadecanoyl-sn-glycerol 3-phosphate (14-methyl-hexadecanoyl, anteiso-C17)  (cytosol)
   Genes: WP_017825795.1 or H350_RS0117880 or WP_003369820.1

150. anteisopentadecanoyl-Diacylglycerol kinase, EC 2.7.1.107
   1,2-Dianteisopentadecanoyl-sn-glycerol + ATP -> ADP + proton + 1,2-dianteisopentadecanoyl-sn-glycerol 3-phosphate (12-methyl-tetradecanoyl, anteiso-C15)  (cytosol)
   Genes: WP_017825795.1 or H350_RS0117880 or WP_003369820.1

151. isoheptadecanoyl-Diacylglycerol kinase, EC 2.7.1.107
   1,2-Diisoheptadecanoyl-sn-glycerol + ATP -> ADP + proton + 1,2-diisoheptadecanoyl-sn-glycerol 3-phosphate (15-methyl-hexadecanoyl, iso-C17)  (cytosol)
   Genes: WP_017825795.1 or H350_RS0117880 or WP_003369820.1

152. isohexadecanoyl-Diacylglycerol kinase, EC 2.7.1.107
   1,2-Diisohexadecanoyl-sn-glycerol + ATP -> ADP + proton + 1,2-diisohexadecanoyl-sn-glycerol 3-phosphate (14-methyl-pentadecanoyl, iso-C16)  (cytosol)
   Genes: WP_003369820.1 or WP_017825795.1 or H350_RS0117880

153. isopentadecanoyl-Diacylglycerol kinase, EC 2.7.1.107
   1,2-Diisopentadecanoyl-sn-glycerol + ATP -> ADP + proton + 1,2-diisopentadecanoyl-sn-glycerol 3-phosphate (13-methyl-tetradecanoyl, iso-C15)  (cytosol)
   Genes: WP_017825795.1 or H350_RS0117880 or WP_003369820.1

154. isotetradecanoyl-Diacylglycerol kinase, EC 2.7.1.107
   1,2-Diisotetradecanoyl-sn-glycerol + ATP -> ADP + proton + 1,2-diisotetradecanoyl-sn-glycerol 3-phosphate (12-methyl-tridecanoyl, iso-C14)  (cytosol)
   Genes: WP_003369820.1 or WP_017825795.1 or H350_RS0117880

155. Lysolecithin 2,3-acylmutase
   2-Acyl-Sn-Glycero-3-Phosphocholine <-> lysophosphatidylcholine  (cytosol)
   Genes: WP_012450532.1 or H350_RS0108360

156. Lysophospholipase L1 (2-acylglycerophosphoethanolamine, n-C12:0), EC 3.1.1.5
   1-Acyl-sn-glycero-3-phosphoethanolamine (n-C12:0) + Water -> laurate + sn-Glycero-3-phosphoethanolamine + proton  (cytosol)
   Genes: (WP_003374713.1 or WP_017825240.1 or H350_RS0102325 or WP_012450578.1 or H350_RS0106420) or (H350_RS0112710 or H350_RS0105060)

157. Glycerophosphodiester phosphodiesterase (Glycerophosphoethanolamine), EC 3.1.4.46
   sn-Glycero-3-phosphoethanolamine + Water -> Ethanolamine + Glycerol 3-phosphate + proton  (cytosol)
   Genes: WP_003372241.1 or H350_RS0102725 or H350_RS0107720 or H350_RS0112115

158. Lysophospholipase L1 (2-acylglycerophosphoethanolamine, n-C14:0), EC 3.1.1.5
   1-Acyl-sn-glycero-3-phosphoethanolamine (n-C14:0) + Water -> sn-Glycero-3-phosphoethanolamine + proton + tetradecanoate (n-C14:0)  (cytosol)
   Genes: (WP_017825240.1 or WP_003374713.1 or H350_RS0102325 or H350_RS0106420 or WP_012450578.1) or (H350_RS0105060 or H350_RS0112710)

159. Lysophospholipase L1 (2-acylglycerophosphoethanolamine, n-C14:1), EC 3.1.1.5
   1-Acyl-sn-glycero-3-phosphoethanolamine (n-C14:1) + Water -> sn-Glycero-3-phosphoethanolamine + proton + tetradecenoate (n-C14:1)  (cytosol)
   Genes: (WP_003374713.1 or WP_017825240.1 or WP_012450578.1 or H350_RS0106420 or H350_RS0102325) or (H350_RS0112710 or H350_RS0105060)

160. Lysophospholipase L1 (2-acylglycerophosphoethanolamine, n-C16:0), EC 3.1.1.5
   1-Acyl-sn-glycero-3-phosphoethanolamine (n-C16:0) + Water -> sn-Glycero-3-phosphoethanolamine + proton + Hexadecanoate (n-C16:0)  (cytosol)
   Genes: (H350_RS0102325 or H350_RS0106420 or WP_012450578.1 or WP_017825240.1 or WP_003374713.1) or (H350_RS0112710 or H350_RS0105060)

161. Lysophospholipase L1 (2-acylglycerophosphoethanolamine, n-C16:1), EC 3.1.1.5
   1-Acyl-sn-glycero-3-phosphoethanolamine (n-C16:1) + Water -> sn-Glycero-3-phosphoethanolamine + proton + Hexadecenoate (n-C16:1)  (cytosol)
   Genes: (H350_RS0102325 or WP_012450578.1 or H350_RS0106420 or WP_003374713.1 or WP_017825240.1) or (H350_RS0105060 or H350_RS0112710)

162. Lysophospholipase L1 (2-acylglycerophosphoethanolamine, n-C18:0), EC 3.1.1.5
   1-Acyl-sn-glycero-3-phosphoethanolamine (n-C18:0) + Water -> sn-Glycero-3-phosphoethanolamine + proton + octadecanoate (n-C18:0)  (cytosol)
   Genes: (WP_003374713.1 or WP_017825240.1 or WP_012450578.1 or H350_RS0106420 or H350_RS0102325) or (H350_RS0112710 or H350_RS0105060)

163. Lysophospholipase L1 (2-acylglycerophosphoethanolamine, n-C18:1), EC 3.1.1.5
   1-Acyl-sn-glycero-3-phosphoethanolamine (n-C18:1) + Water -> sn-Glycero-3-phosphoethanolamine + proton + octadecenoate (n-C18:1)  (cytosol)
   Genes: (H350_RS0106420 or WP_012450578.1 or H350_RS0102325 or WP_017825240.1 or WP_003374713.1) or (H350_RS0105060 or H350_RS0112710)

164. Lysophospholipase L1 (2-acylglycerophosphoglycerol, n-C12:0), EC 3.1.1.5
   1-Acyl-sn-glycero-3-phosphoglycerol (n-C12:0) + Water -> laurate + Glycerophosphoglycerol + proton  (cytosol)
   Genes: (H350_RS0106420 or WP_012450578.1 or H350_RS0102325 or WP_017825240.1 or WP_003374713.1) or (H350_RS0105060 or H350_RS0112710)

165. Glycerophosphodiester phosphodiesterase (Glycerophosphoglycerol), EC 3.1.4.46
   Glycerophosphoglycerol + Water -> Glycerol 3-phosphate + Glycerol + proton  (cytosol)
   Genes: H350_RS0107720 or H350_RS0102725 or H350_RS0112115 or WP_003372241.1

166. Lysophospholipase L1 (2-acylglycerophosphoglycerol, n-C14:0), EC 3.1.1.5
   1-Acyl-sn-glycero-3-phosphoglycerol (n-C14:0) + Water -> Glycerophosphoglycerol + proton + tetradecanoate (n-C14:0)  (cytosol)
   Genes: (WP_017825240.1 or WP_003374713.1 or H350_RS0106420 or WP_012450578.1 or H350_RS0102325) or (H350_RS0112710 or H350_RS0105060)

167. Lysophospholipase L1 (2-acylglycerophosphoglycerol, n-C14:1), EC 3.1.1.5
   1-Acyl-sn-glycero-3-phosphoglycerol (n-C14:1) + Water -> Glycerophosphoglycerol + proton + tetradecenoate (n-C14:1)  (cytosol)
   Genes: (WP_003374713.1 or WP_017825240.1 or H350_RS0102325 or WP_012450578.1 or H350_RS0106420) or (H350_RS0105060 or H350_RS0112710)

168. Lysophospholipase L1 (2-acylglycerophosphoglycerol, n-C16:0), EC 3.1.1.5
   1-Acyl-sn-glycero-3-phosphoglycerol (n-C16:0) + Water -> Glycerophosphoglycerol + proton + Hexadecanoate (n-C16:0)  (cytosol)
   Genes: (WP_017825240.1 or WP_003374713.1 or H350_RS0102325 or H350_RS0106420 or WP_012450578.1) or (H350_RS0112710 or H350_RS0105060)

169. Lysophospholipase L1 (2-acylglycerophosphoglycerol, n-C16:1), EC 3.1.1.5
   1-Acyl-sn-glycero-3-phosphoglycerol (n-C16:1) + Water -> Glycerophosphoglycerol + proton + Hexadecenoate (n-C16:1)  (cytosol)
   Genes: (WP_012450578.1 or H350_RS0106420 or H350_RS0102325 or WP_003374713.1 or WP_017825240.1) or (H350_RS0112710 or H350_RS0105060)

170. Lysophospholipase L1 (2-acylglycerophosphoglycerol, n-C18:0), EC 3.1.1.5
   1-Acyl-sn-glycero-3-phosphoglycerol (n-C18:0) + Water -> Glycerophosphoglycerol + proton + octadecanoate (n-C18:0)  (cytosol)
   Genes: (WP_003374713.1 or WP_017825240.1 or H350_RS0102325 or WP_012450578.1 or H350_RS0106420) or (H350_RS0105060 or H350_RS0112710)

171. Lysophospholipase L1 (2-acylglycerophosphoglycerol, n-C18:1), EC 3.1.1.5
   1-Acyl-sn-glycero-3-phosphoglycerol (n-C18:1) + Water -> Glycerophosphoglycerol + proton + octadecenoate (n-C18:1)  (cytosol)
   Genes: (H350_RS0102325 or WP_012450578.1 or H350_RS0106420 or WP_003374713.1 or WP_017825240.1) or (H350_RS0105060 or H350_RS0112710)

172. Lysophospholipase L2 (2-acylglycerophosphotidate, n-C12:0), EC 3.1.1.5
   2-dodecanoyl-sn-glycerol 3-phosphate + Water -> laurate + Glycerol 3-phosphate + 2 proton  (cytosol)
   Genes: (WP_003374713.1 or WP_017825240.1 or WP_012450578.1 or H350_RS0106420 or H350_RS0102325) or (H350_RS0112710 or H350_RS0105060)

173. Lysophospholipase L2 (2-acylglycerophosphotidate, n-C14:0), EC 3.1.1.5
   2-tetradecanoyl-sn-glycerol 3-phosphate + Water -> Glycerol 3-phosphate + 2 proton + tetradecanoate (n-C14:0)  (cytosol)
   Genes: (WP_003374713.1 or WP_017825240.1 or H350_RS0102325 or WP_012450578.1 or H350_RS0106420) or (H350_RS0112710 or H350_RS0105060)

174. Lysophospholipase L2 (2-acylglycerophosphotidate, n-C14:1), EC 3.1.1.5
   2-tetradec-7-enoyl-sn-glycerol 3-phosphate + Water -> Glycerol 3-phosphate + 2 proton + tetradecenoate (n-C14:1)  (cytosol)
   Genes: (WP_003374713.1 or WP_017825240.1 or H350_RS0102325 or WP_012450578.1 or H350_RS0106420) or (H350_RS0112710 or H350_RS0105060)

175. Lysophospholipase L2 (2-acylglycerophosphotidate, n-C16:0), EC 3.1.1.5
   2-hexadecanoyl-sn-glycerol 3-phosphate + Water -> Glycerol 3-phosphate + 2 proton + Hexadecanoate (n-C16:0)  (cytosol)
   Genes: (H350_RS0102325 or WP_012450578.1 or H350_RS0106420 or WP_003374713.1 or WP_017825240.1) or (H350_RS0105060 or H350_RS0112710)

176. Lysophospholipase L2 (2-acylglycerophosphotidate, n-C16:1), EC 3.1.1.5
   2-hexadec-9-enoyl-sn-glycerol 3-phosphate + Water -> Glycerol 3-phosphate + 2 proton + Hexadecenoate (n-C16:1)  (cytosol)
   Genes: (WP_012450578.1 or H350_RS0106420 or H350_RS0102325 or WP_003374713.1 or WP_017825240.1) or (H350_RS0105060 or H350_RS0112710)

177. Lysophospholipase L2 (2-acylglycerophosphotidate, n-C18:0), EC 3.1.1.5
   2-octadecanoyl-sn-glycerol 3-phosphate + Water -> Glycerol 3-phosphate + 2 proton + octadecanoate (n-C18:0)  (cytosol)
   Genes: (WP_017825240.1 or WP_003374713.1 or H350_RS0106420 or WP_012450578.1 or H350_RS0102325) or (H350_RS0112710 or H350_RS0105060)

178. Lysophospholipase L2 (2-acylglycerophosphotidate, n-C18:1), EC 3.1.1.5
   2-octadec-11-enoyl-sn-glycerol 3-phosphate + Water -> Glycerol 3-phosphate + 2 proton + octadecenoate (n-C18:1)  (cytosol)
   Genes: (WP_003374713.1 or WP_017825240.1 or WP_012450578.1 or H350_RS0106420 or H350_RS0102325) or (H350_RS0112710 or H350_RS0105060)

179. Lysophospholipase L2 (2-acylglycerophosphoethanolamine, n-C12:0), EC 3.1.1.5
   2-Acyl-sn-glycero-3-phosphoethanolamine (n-C12:0) + Water -> laurate + sn-Glycero-3-phosphoethanolamine + proton  (cytosol)
   Genes: (WP_003374713.1 or WP_017825240.1 or H350_RS0102325 or WP_012450578.1 or H350_RS0106420) or (H350_RS0105060 or H350_RS0112710)

180. Lysophospholipase L2 (2-acylglycerophosphoethanolamine, n-C14:0), EC 3.1.1.5
   2-Acyl-sn-glycero-3-phosphoethanolamine (n-C14:0) + Water -> sn-Glycero-3-phosphoethanolamine + proton + tetradecanoate (n-C14:0)  (cytosol)
   Genes: (WP_003374713.1 or WP_017825240.1 or H350_RS0102325 or WP_012450578.1 or H350_RS0106420) or (H350_RS0112710 or H350_RS0105060)

181. Lysophospholipase L2 (2-acylglycerophosphoethanolamine, n-C14:1), EC 3.1.1.5
   2-Acyl-sn-glycero-3-phosphoethanolamine (n-C14:1) + Water -> sn-Glycero-3-phosphoethanolamine + proton + tetradecenoate (n-C14:1)  (cytosol)
   Genes: (H350_RS0106420 or WP_012450578.1 or H350_RS0102325 or WP_017825240.1 or WP_003374713.1) or (H350_RS0105060 or H350_RS0112710)

182. Lysophospholipase L2 (2-acylglycerophosphoethanolamine, n-C16:0), EC 3.1.1.5
   2-Acyl-sn-glycero-3-phosphoethanolamine (n-C16:0) + Water -> sn-Glycero-3-phosphoethanolamine + proton + Hexadecanoate (n-C16:0)  (cytosol)
   Genes: (WP_003374713.1 or WP_017825240.1 or WP_012450578.1 or H350_RS0106420 or H350_RS0102325) or (H350_RS0112710 or H350_RS0105060)

183. Lysophospholipase L2 (2-acylglycerophosphoethanolamine, n-C16:1), EC 3.1.1.5
   2-Acyl-sn-glycero-3-phosphoethanolamine (n-C16:1) + Water -> sn-Glycero-3-phosphoethanolamine + proton + Hexadecenoate (n-C16:1)  (cytosol)
   Genes: (WP_012450578.1 or H350_RS0106420 or H350_RS0102325 or WP_003374713.1 or WP_017825240.1) or (H350_RS0105060 or H350_RS0112710)

184. Lysophospholipase L2 (2-acylglycerophosphoethanolamine, n-C18:0), EC 3.1.1.5
   2-Acyl-sn-glycero-3-phosphoethanolamine (n-C18:0) + Water -> sn-Glycero-3-phosphoethanolamine + proton + octadecanoate (n-C18:0)  (cytosol)
   Genes: (H350_RS0102325 or H350_RS0106420 or WP_012450578.1 or WP_017825240.1 or WP_003374713.1) or (H350_RS0105060 or H350_RS0112710)

185. Lysophospholipase L2 (2-acylglycerophosphoethanolamine, n-C18:1), EC 3.1.1.5
   2-Acyl-sn-glycero-3-phosphoethanolamine (n-C18:1) + Water -> sn-Glycero-3-phosphoethanolamine + proton + octadecenoate (n-C18:1)  (cytosol)
   Genes: (WP_017825240.1 or WP_003374713.1 or H350_RS0102325 or H350_RS0106420 or WP_012450578.1) or (H350_RS0105060 or H350_RS0112710)

186. Lysophospholipase L2 (2-acylglycerophosphoglycerol, n-C12:0), EC 3.1.1.5
   2-Acyl-sn-glycero-3-phosphoglycerol (n-C12:0) + Water -> laurate + Glycerophosphoglycerol + proton  (cytosol)
   Genes: (WP_017825240.1 or WP_003374713.1 or H350_RS0102325 or H350_RS0106420 or WP_012450578.1) or (H350_RS0105060 or H350_RS0112710)

187. Lysophospholipase L2 (2-acylglycerophosphoglycerol, n-C14:0), EC 3.1.1.5
   2-Acyl-sn-glycero-3-phosphoglycerol (n-C14:0) + Water -> Glycerophosphoglycerol + proton + tetradecanoate (n-C14:0)  (cytosol)
   Genes: (H350_RS0102325 or H350_RS0106420 or WP_012450578.1 or WP_017825240.1 or WP_003374713.1) or (H350_RS0112710 or H350_RS0105060)

188. Lysophospholipase L2 (2-acylglycerophosphoglycerol, n-C14:1), EC 3.1.1.5
   2-Acyl-sn-glycero-3-phosphoglycerol (n-C14:1) + Water -> Glycerophosphoglycerol + proton + tetradecenoate (n-C14:1)  (cytosol)
   Genes: (WP_017825240.1 or WP_003374713.1 or H350_RS0106420 or WP_012450578.1 or H350_RS0102325) or (H350_RS0112710 or H350_RS0105060)

189. Lysophospholipase L2 (2-acylglycerophosphoglycerol, n-C16:0), EC 3.1.1.5
   2-Acyl-sn-glycero-3-phosphoglycerol (n-C16:0) + Water -> Glycerophosphoglycerol + proton + Hexadecanoate (n-C16:0)  (cytosol)
   Genes: (WP_003374713.1 or WP_017825240.1 or H350_RS0102325 or WP_012450578.1 or H350_RS0106420) or (H350_RS0112710 or H350_RS0105060)

190. Lysophospholipase L2 (2-acylglycerophosphoglycerol, n-C16:1), EC 3.1.1.5
   2-Acyl-sn-glycero-3-phosphoglycerol (n-C16:1) + Water -> Glycerophosphoglycerol + proton + Hexadecenoate (n-C16:1)  (cytosol)
   Genes: (WP_003374713.1 or WP_017825240.1 or WP_012450578.1 or H350_RS0106420 or H350_RS0102325) or (H350_RS0112710 or H350_RS0105060)

191. Lysophospholipase L2 (2-acylglycerophosphoglycerol, n-C18:0), EC 3.1.1.5
   2-Acyl-sn-glycero-3-phosphoglycerol (n-C18:0) + Water -> Glycerophosphoglycerol + proton + octadecanoate (n-C18:0)  (cytosol)
   Genes: (H350_RS0106420 or WP_012450578.1 or H350_RS0102325 or WP_017825240.1 or WP_003374713.1) or (H350_RS0105060 or H350_RS0112710)

192. Lysophospholipase L2 (2-acylglycerophosphoglycerol, n-C18:1), EC 3.1.1.5
   2-Acyl-sn-glycero-3-phosphoglycerol (n-C18:1) + Water -> Glycerophosphoglycerol + proton + octadecenoate (n-C18:1)  (cytosol)
   Genes: (WP_003374713.1 or WP_017825240.1 or WP_012450578.1 or H350_RS0106420 or H350_RS0102325) or (H350_RS0112710 or H350_RS0105060)

193. CTP:N-methylethanolamine-phosphate cytidylyltransferase
   N-methylethanolaminium phosphate(1-) + CTP + proton <-> CDP-N-methylethanolamine + Diphosphate  (cytosol)
   Genes: WP_003374047.1 or H350_RS0100925 or WP_017826891.1 or H350_RS0117445

194. Phosphoethanolamine Cytidyltransferase, EC 2.7.7.14
   CTP + O-phosphonatoethanaminium(1-) + proton -> CDP-ethanolamine(1-) + Diphosphate  (cytosol)
   Genes: H350_RS0105255

195. Alkyl Acylglycerol Phosphoethanolamine Transferase
   1-alkyl 2-acylglycerol + CDP-ethanolamine(1-) + proton -> 1-alkyl 2-acylglycerol 3-phosphoethanolamine + CMP + Water  (cytosol)
   Genes: WP_012451231.1 or H350_RS0103265